One subsystem of 2420313.3 (emmamglass/PATHGENN), a genome-scale metabolic model of Enterococcus sp. FDAARGOS_553: 6 reactions and 1 gene.
The model file names no subsystems; reactions are grouped by the subsystem or pathway that their identifiers have in BiGG, VMH, KEGG or MetaCyc, so a group may be only a fragment of its pathway.
Gene identifiers with a prefix, such as ecas:ECBG_00627, appear to be sequence matches in KEGG and can belong to other species.

1. 2-(2'-methylthio)ethylmalate hydroxymutase, EC 5.4.4.-
   2-(2'-Methylthio)ethylmalate ⇌ 3-(2'-Methylthio)ethylmalate  (cytosol)
   Genes: ecas:ECBG_00627

2. 2-(3'-methylthio)heptylmalate hydroxymutase, EC 5.4.4.-
   2-(7'-Methylthio)heptylmalate ⇌ 3-(7'-Methylthio)heptylmalate  (cytosol)
   Genes: ecas:ECBG_00627

3. 2-(3'-methylthio)butylmalate hydroxymutase, EC 5.4.4.-
   2-(4'-Methylthio)butylmalate ⇌ 3-(4'-Methylthio)butylmalate  (cytosol)
   Genes: ecas:ECBG_00627

4. 2-(3'-methylthio)pentylmalate hydroxymutase, EC 5.4.4.-
   2-(5'-Methylthio)pentylmalate ⇌ 3-(5'-Methylthio)pentylmalate  (cytosol)
   Genes: ecas:ECBG_00627

5. 2-(3'-methylthio)hexylmalate hydroxymutase, EC 5.4.4.-
   2-(6'-Methylthio)hexylmalate ⇌ 3-(6'-Methylthio)hexylmalate  (cytosol)
   Genes: ecas:ECBG_00627

6. 2-(3'-methylthio)propylmalate hydroxymutase, EC 5.4.4.-
   2-(3'-Methylthio)propylmalate ⇌ 3-(3'-Methylthio)propylmalate  (cytosol)
   Genes: ecas:ECBG_00627

Subsystem: Glucosinolate biosynthesis